bin21.fa_assembly.RAST.mdl (vicru93/Community-scale-metabolic-modelling-in-AD): genome-scale metabolic model of an organism or community that the file does not name
File bin21.fa_assembly.RAST.mdl.xml in the GitHub repository vicru93/Community-scale-metabolic-modelling-in-AD.

The model has 972 reactions, 936 metabolites and 1071 genes. Metabolites by compartment: cytosol 874, extracellular space 62.
The model file names no subsystems; reactions are grouped by the subsystem or pathway that their identifiers have in BiGG, VMH, KEGG or MetaCyc, so a group may be only a fragment of its pathway.

Subsystems (reactions, genes):
- Reactions with no subsystem: 103, 207
- Exchange and demand reactions: 64, 0
- Purine metabolism: 56, 55
- Pyrimidine metabolism: 44, 48
- Glycerophospholipid metabolism: 43, 19
- Fatty acid biosynthesis: 38, 28
- Transport: 29, 42
- Glycine, serine and threonine metabolism: 23, 40
- Arginine and proline metabolism: 21, 27
- Folate biosynthesis: 19, 28
- Phenylalanine, tyrosine and tryptophan biosynthesis: 19, 26
- Glycolysis / Gluconeogenesis: 18, 46
- Porphyrin and chlorophyll metabolism: 18, 4
- Alanine, aspartate and glutamate metabolism: 17, 39
- Pentose and glucuronate interconversions: 16, 25
- Histidine metabolism: 14, 24
- Nicotinate and nicotinamide metabolism: 14, 22
- Valine, leucine and isoleucine biosynthesis: 14, 18
- Lysine biosynthesis: 14, 20
- Cysteine and methionine metabolism: 13, 16
- Terpenoid backbone biosynthesis: 13, 14
- Fructose and mannose metabolism: 12, 17
- Lipopolysaccharide biosynthesis: 12, 14
- Valine, leucine and isoleucine degradation: 11, 16
- Alternate Carbon Metabolism: 11, 32
- Citrate cycle (TCA cycle): 11, 27
- Pantothenate and CoA biosynthesis: 11, 10
- Pentose phosphate pathway: 11, 22
- Ubiquinone and other terpenoid-quinone biosynthesis: 11, 16
- Starch and sucrose metabolism: 10, 27
- One carbon pool by folate: 10, 13
- Transport, extracellular: 10, 8
- Galactose metabolism: 9, 28
- Riboflavin metabolism: 9, 7
- Inorganic Ion Transport and Metabolism: 9, 21
- Amino sugar and nucleotide sugar metabolism: 9, 17
- Vitamin B6 metabolism: 8, 14
- Fatty Acid Degradation: 8, 2
- Pyruvate metabolism: 8, 17
- Transport, Inner Membrane: 8, 12
- Streptomycin biosynthesis: 7, 22
- Cofactor and Prosthetic Group Biosynthesis: 7, 4
- Murein Recycling: 7, 6
- Cell Envelope Biosynthesis: 7, 5
- Propanoate metabolism: 7, 21
- biotin biosynthesis I: 7, 6
- Peptidoglycan biosynthesis: 6, 10
- superpathway of chorismate metabolism: 5, 7
- Glyoxylate and dicarboxylate metabolism: 5, 2
- Transport, Outer Membrane Porin: 5, 1
- Methane metabolism: 4, 8
- Oxidative Phosphorylation: 4, 10
- Transport, Nuclear: 4, 8
- Carotenoid biosynthesis: 3, 2
- Nitrogen metabolism: 3, 2
- Lysine degradation: 3, 4
- D-Glutamine and D-glutamate metabolism: 3, 8
- Glutathione metabolism: 3, 8
- D-Alanine metabolism: 3, 4
- Thiamine metabolism: 3, 6
- Cysteine Metabolism: 2, 8
- Taurine and hypotaurine metabolism: 2, 4
- Inositol phosphate metabolism: 2, 2
- Phenylalanine metabolism: 2, 7
- Carbon fixation in photosynthetic organisms: 2, 6
- Lipoic acid metabolism: 2, 4
- Murein Biosynthesis: 2, 2
- Citric Acid Cycle: 2, 6
- Respiration: 2, 4
- Tryptophan metabolism: 2, 4
- Butanoate metabolism: 2, 16
- Fatty acid activation: 2, 12
- aerobic respiration I (cytochrome c): 2, 10
- beta-Alanine metabolism: 2, 4
- long-chain fatty acid activation: 2, 12
- Glycerolipid metabolism: 2, 2
- glycine betaine biosynthesis IV (from glycine): 2, 0
- D-arabinose degradation II: 1, 1
- 2-deoxy-D-glucose 6-phosphate degradation: 1, 1
- spermine and spermidine degradation I: 1, 2
- Cyanoamino acid metabolism: 1, 1
- Steroid hormone biosynthesis: 1, 8
- L-lysine biosynthesis I: 1, 2
- superpathway of phospholipid biosynthesis I (bacteria): 1, 2
- Purine and Pyrimidine Biosynthesis: 1, 2
- superoxide radicals degradation: 1, 2
- choline-O-sulfate degradation: 1, 2
- rubber biosynthesis: 1, 2
- heterolactic fermentation: 1, 2
- Tyrosine metabolism: 1, 2
- Methionine Metabolism: 1, 2
- acetoin degradation: 1, 1
- Sulfur metabolism: 1, 4
- hydrogen oxidation III (anaerobic, NADP): 1, 2
- Carbon fixation pathways in prokaryotes: 1, 6
- Caprolactam degradation: 1, 2
- trehalose biosynthesis I: 1, 1
- Nucleotide Metabolism: 1, 2
- Aminobenzoate degradation: 1, 5
- 9-decynoate biosynthesis: 1, 2
- Cofactor and Prosthetic Group Metabolism: 1, 2
- sedoheptulose bisphosphate bypass: 1, 4
- pentose phosphate pathway (oxidative branch) I: 1, 2
- Sphingolipid metabolism: 1, 2
- pyruvate fermentation to acetate and lactate I: 1, 11
- superpathway of branched chain amino acid biosynthesis: 1, 2
- Transport, Mitochondrial: 1, 1
- ATP biosynthesis: 1, 14
- methylerythritol phosphate pathway I: 1, 2
- superpathway of fucose and rhamnose degradation: 1, 2
- lipoate biosynthesis and incorporation III (Bacillus): 1, 2
- thioredoxin pathway: 1, 2
- tetrahydromethanopterin biosynthesis: 1, 2
- glycogen degradation I: 1, 2
- thiazole component of thiamine diphosphate biosynthesis I: 1, 1
- Nucleotide Salvage Pathway: 1, 0
- aminopropanol phosphate biosynthesis II: 1, 0
- L-lysine degradation VII: 1, 0
- superpathway of (Kdo)2-lipid A biosynthesis: 1, 0
- Teichoic acid biosynthesis: 1, 0
- ophiobolin F biosynthesis: 1, 0

Biomass reaction GramNegativeBiomass: 0.0121667 DNA + 0.544167 Protein + 0.191167 mRNA + 0.00160004 CoA + 0.00160004 ACP + 0.00160004 NAD + 0.00160004 NADP + 0.00160004 K+ + 0.00160004 Mg + 0.00160004 fe3 + 0.00160004 Ca2+ + 0.00160004 Cl- + 0.00160004 Co2+ + 0.00160004 Cu2+ + 0.00160004 FAD + 0.00160004 Fe2+ + 0.00160004 Mn2+ + 0.00160004 Sulfate + 0.00160004 Zn2+ + 0.00160004 Pyridoxal phosphate + 0.00160004 Riboflavin + 0.00160004 S-Adenosyl-L-methionine + 0.00160004 10-Formyltetrahydrofolate + 0.00160004 Tetrahydrofolate + 0.00160004 5-Methyltetrahydrofolate + 0.00160004 GSH + 0.00160004 Heme + 0.00160004 Siroheme + 0.00160004 Spermidine + 0.00160004 Putrescine + 0.00160004 TPP + 0.00160004 Ubiquinone-8 + 0.00160004 2-Demethylmenaquinone 8 + 0.00160004 Menaquinone 8 + 0.00160004 Calomide + 0.0248035 Stearoylcardiolipin (B. subtilis) + 0.0248035 Phosphatidylglycerol dioctadecanoyl + 0.0248035 phosphatidylethanolamine dioctadecanoyl + 0.0320793 Lauroyl-KDO2-lipid IV(A) + 0.0320793 Bactoprenyl diphosphate + 0.0320793 Peptidoglycan polymer (n subunits) + 40 ATP + 40 H2O => 0.00160004 apo-ACP + 39.9984 Phosphate + 0.00160004 Dimethylbenzimidazole + 0.00160004 Cobinamide + 0.0320793 Peptidoglycan polymer (n-1 subunits) + 40 ADP + 40 H+ + Biomass